KBase model GCF_000023705.1: Citric Acid Cycle
Organism: Methylotenera mobilis JLW8
3 reactions and 5 genes.
The model file names no subsystems; reactions are grouped by the subsystem or pathway that their identifiers have in BiGG, VMH, KEGG or MetaCyc, so a group may be only a fragment of its pathway.

- Fumarate + 2-Demethylmenaquinol 8 ⇌ Succinate + 2-Demethylmenaquinone 8 in the cytosol. fumarate reductase (EC 1.3.99.1), encoded by MMOL_RS03855 or (MMOL_RS03845 and MMOL_RS03850) or (MMOL_RS03860 and MMOL_RS03855).
- Fumarate + Menaquinol 8 ⇌ Succinate + Menaquinone 8 in the cytosol. fumarate reductase (EC 1.3.99.1), encoded by MMOL_RS03855 or (MMOL_RS03845 and MMOL_RS03850) or (MMOL_RS03860 and MMOL_RS03855).
- L-Malate + Menaquinone 8 → Oxaloacetate + Menaquinol 8 in the cytosol. Malate dehydrogenase (menaquinone 8 as acceptor) (EC 1.1.99.16), encoded by MMOL_RS05300.

Genes: MMOL_RS03855, MMOL_RS03845, MMOL_RS03850, MMOL_RS03860, MMOL_RS05300